aerobic respiration -- electron donor III in an organism or community that the file does not name
Subsystem of Oxford Tomato Core Model (corihart/Thesis_code), a genome-scale metabolic model of an organism or community that the file does not name. It holds 6 reactions.

reaction | equation | compartment | EC | gene rule | PMID
RXN-6883:NIL | UBIQUINOL [mi_00] + 2 Oxidized_Ferroproteins [m_00] -> 2 H+ [m_00] + UBIQUINONE [mi_00] + 2 Reduced_Ferroproteins [m_00] | several | - | - | -
RXN-6884:NIL | 4 Reduced_Ferroproteins + 4 H+ + OXYGEN-MOLECULE -> 2 H2O + 4 Oxidized_Ferroproteins | m_00 | - | - | -
RXN-6883:NIL | UBIQUINOL [mc_00] + 2 Oxidized_Ferroproteins [m_00] -> 2 H+ [m_00] + 2 Reduced_Ferroproteins [m_00] + UBIQUINONE [mc_00] | several | - | - | -
RXN-6883:NIL | 2 Oxidized_Ferroproteins [m_12] + UBIQUINOL [mi_12] -> 2 Reduced_Ferroproteins [m_12] + 2 H+ [m_12] + UBIQUINONE [mi_12] | several | - | - | -
RXN-6884:NIL | 4 Reduced_Ferroproteins + 4 H+ + OXYGEN-MOLECULE -> 2 H2O + 4 Oxidized_Ferroproteins | m_12 | - | - | -
RXN-6883:NIL | UBIQUINOL [mc_12] + 2 Oxidized_Ferroproteins [m_12] -> 2 H+ [m_12] + 2 Reduced_Ferroproteins [m_12] + UBIQUINONE [mc_12] | several | - | - | -